# Cardiolipin Biosynthesis CL(13:0/a-15:0/i-21:0/24:0) (SMP0271119)

Organism: Mus musculus
Category: Metabolite Pathway / Metabolic

## Summary
Cardiolipin (CL) is an important component of the inner mitochondrial membrane where it constitutes about 20% of the total lipid composition. It is essential for the optimal function of numerous enzymes that are involved in mitochondrial energy metabolism (Wikipedia). Cardiolipin biosynthesis occurs mainly in the mitochondria, but there also exists an alternative synthesis route for CDP-diacylglycerol that takes place in the endoplasmic reticulum. This second route may supplement this pathway. All membrane-localized enzymes are coloured dark green in the image. First, dihydroxyacetone phosphate (or glycerone phosphate) from glycolysis is used by the cytosolic enzyme glycerol-3-phosphate dehydrogenase [NAD(+)] to synthesize sn-glycerol 3-phosphate. Second, the mitochondrial outer membrane enzyme glycerol-3-phosphate acyltransferase esterifies an acyl-group to the sn-1 position of sn-glycerol 3-phosphate to form 1-acyl-sn-glycerol 3-phosphate (lysophosphatidic acid or LPA). Third, the enzyme 1-acyl-sn-glycerol-3-phosphate acyltransferase converts LPA into phosphatidic acid (PA or 1,2-diacyl-sn-glycerol 3-phosphate) by esterifying an acyl-group to the sn-2 position of the glycerol backbone. PA is then transferred to the inner mitochondrial membrane to continue cardiolipin synthesis. Fourth, magnesium-dependent phosphatidate cytidylyltransferase catalyzes the conversion of PA into CDP-diacylglycerol. Fifth, CDP-diacylglycerol--glycerol-3-phosphate 3-phosphatidyltransferase synthesizes phosphatidylglycerophosphate (PGP). Sixth, phosphatidylglycerophosphatase and protein-tyrosine phosphatase dephosphorylates PGP to form phosphatidylglycerol (PG). Last, cardiolipin synthase catalyzes the synthesis of cardiolipin by transferring a phosphatidyl group from a second CDP-diacylglycerol to PG. It requires a divalent metal cation cofactor.

## References
PMID 3027100, PMID 3755721, PMID 3015943, PMID 1721057, PMID 16682971, PMID 16141072